A KEGG organism pathway
Organism: Pantoea ananatis PA13 (Prokaryotes > Bacteria > Enterobacteria > Pantoea) (part 2 of 2)
Derived from the reference map by orthology, which does not show that the pathway is active here.

[Further reactions]
  Glycerone phosphate <=> Methylglyoxal. Glycerone phosphate <=> Methylglyoxal + Orthophosphate (R01016, EC 4.2.3.3). Catalysed by methylglyoxal synthase: PAGR_g2748.
  D-Ribose 5-phosphate <=> 5-Phospho-alpha-D-ribose 1-diphosphate. ATP + D-Ribose 5-phosphate <=> AMP + 5-Phospho-alpha-D-ribose 1-diphosphate (R01049, EC 2.7.6.1). Catalysed by ribose-phosphate pyrophosphokinase: PAGR_g2469.
  L-Lysine <=> N6-Hydroxy-L-lysine. L-Lysine + Oxygen + NADPH + H+ <=> N6-Hydroxy-L-lysine + NADP+ + H2O (R00448, EC 1.14.13.59). Catalysed by lysine N6-hydroxylase: PAGR_g3924.
  N6-Hydroxy-L-lysine <=> N6-Acetyl-N6-hydroxy-L-lysine. Acetyl-CoA + N6-Hydroxy-L-lysine <=> CoA + N6-Acetyl-N6-hydroxy-L-lysine (R03168, EC 2.3.1.102). Catalysed by acetyl CoA:N6-hydroxylysine acetyl transferase: PAGR_g3926.
  N6-Acetyl-N6-hydroxy-L-lysine <=> N2-Citryl-N6-acetyl-N6-hydroxy-L-lysine. Citrate + N6-Acetyl-N6-hydroxy-L-lysine + ATP <=> N2-Citryl-N6-acetyl-N6-hydroxy-L-lysine + AMP + Diphosphate (R10090, EC 6.3.2.38). Catalysed by N2-citryl-N6-acetyl-N6-hydroxylysine synthase: PAGR_g3927.
  N2-Citryl-N6-acetyl-N6-hydroxy-L-lysine <=> Aerobactin. N2-Citryl-N6-acetyl-N6-hydroxy-L-lysine + N6-Acetyl-N6-hydroxy-L-lysine + ATP <=> Aerobactin + AMP + Diphosphate (R10091, EC 6.3.2.39). Catalysed by aerobactin synthase: PAGR_g3925.
  L-Serine <=> O-Acetyl-L-serine. L-Serine + Acetyl-CoA <=> O-Acetyl-L-serine + CoA (R00586, EC 2.3.1.30). Catalysed by serine O-acetyltransferase: PAGR_g0157.
  Hydrogen sulfide + O-Acetyl-L-serine <=> Acetate + L-Cysteine. O-Acetyl-L-serine + Hydrogen sulfide <=> L-Cysteine + Acetate (R00897, EC 2.5.1.47). Catalysed by cysteine synthase: PAGR_g1263, PAGR_g3202.
  L-Serine <=> 5,10-Methylenetetrahydromethanopterin. L-Serine + 5,6,7,8-Tetrahydromethanopterin <=> 5,10-Methylenetetrahydromethanopterin + Glycine + H2O (R09099, EC 2.1.2.1). Catalysed by glycine hydroxymethyltransferase: PAGR_g1149.
  2-Phospho-D-glycerate <=> 3-Phospho-D-glycerate (R01518, EC 5.4.2.11). Catalysed by 2,3-bisphosphoglycerate-dependent phosphoglycerate mutase: PAGR_g2959, PAGR_g3811; 2,3-bisphosphoglycerate-dependent phosphoglycerate mutase: PAGR_g3547.
  alpha-D-Glucose 6-phosphate <=> beta-D-Fructose 6-phosphate (R02740, EC 5.3.1.9). Catalysed by glucose-6-phosphate isomerase: PAGR_g4029.
  4-Hydroxybenzoate <=> Phenol. 4-Hydroxybenzoate <=> Phenol + CO2 (R01238, EC 4.1.1.61). Catalysed by vanillate/4-hydroxybenzoate decarboxylase subunit C: PAGR_g2511; flavin prenyltransferase: PAGR_g1364, PAGR_g2512; vanillate/4-hydroxybenzoate decarboxylase subunit D: KdpD.
  3,4-Dihydroxybenzoate <=> 3-Carboxy-cis,cis-muconate. 3,4-Dihydroxybenzoate + Oxygen <=> 3-Carboxy-cis,cis-muconate (R01631, EC 1.13.11.3). Catalysed by protocatechuate 3,4-dioxygenase, alpha subunit: PAGR_g0735; protocatechuate 3,4-dioxygenase, beta subunit: PAGR_g0736.
  S-(Hydroxymethyl)glutathione <=> S-Formylglutathione. S-(Hydroxymethyl)glutathione + NAD+ <=> S-Formylglutathione + NADH + H+ (R06983, EC 1.1.1.284). Catalysed by S-(hydroxymethyl)glutathione dehydrogenase / alcohol dehydrogenase: PAGR_g1482.
  S-Formylglutathione <=> Formate. S-Formylglutathione + H2O <=> Formate + Glutathione (R00527, EC 3.1.2.12). Catalysed by S-formylglutathione hydrolase: PAGR_g1481.
  D-Gluconic acid <=> 6-Phospho-D-gluconate. ATP + D-Gluconic acid <=> ADP + 6-Phospho-D-gluconate (R01737, EC 2.7.1.12). Catalysed by gluconokinase: PAGR_g0329.
  D-Gluconic acid <=> 2-Keto-D-gluconic acid. D-Gluconic acid + NADP+ <=> 2-Keto-D-gluconic acid + NADPH + H+ (R01739, EC 1.1.1.215). Catalysed by glyoxylate/hydroxypyruvate/2-ketogluconate reductase: PAGR_g0013.
  D-Gluconic acid <=> 2-Keto-D-gluconic acid. D-Gluconic acid + FAD <=> 2-Keto-D-gluconic acid + FADH2 (R01741, EC 1.1.99.3). Catalysed by gluconate 2-dehydrogenase alpha chain: PAGR_g3973; gluconate 2-dehydrogenase gamma chain: PAGR_g3974.
  2-Dehydro-3-deoxy-D-gluconate <=> (4S)-4,6-Dihydroxy-2,5-dioxohexanoate. 2-Dehydro-3-deoxy-D-gluconate + NAD+ <=> (4S)-4,6-Dihydroxy-2,5-dioxohexanoate + NADH + H+ (R01542, EC 1.1.1.127). Catalysed by 2-dehydro-3-deoxy-D-gluconate 5-dehydrogenase: PAGR_g3613.
  L-Aspartate 4-semialdehyde <=> (2S,4S)-4-Hydroxy-2,3,4,5-tetrahydrodipicolinate. L-Aspartate 4-semialdehyde + Pyruvate <=> (2S,4S)-4-Hydroxy-2,3,4,5-tetrahydrodipicolinate + H2O (R10147, EC 4.3.3.7). Catalysed by 4-hydroxy-tetrahydrodipicolinate synthase: PAGR_g1216, PAGR_g1468, PAGR_g2558, PAGR_g3627, PAGR_p070.
  L-2,4-Diaminobutanoate <=> 1,3-Diaminopropane. L-2,4-Diaminobutanoate <=> 1,3-Diaminopropane + CO2 (R07650, EC 4.1.1.86). Catalysed by L-2,4-diaminobutyrate decarboxylase: PAGR_g3563, PAGR_p196.
  3-Hydroxypimeloyl-CoA <=> 3-Oxopimeloyl-CoA. 3-Hydroxypimeloyl-CoA + NAD+ <=> 3-Oxopimeloyl-CoA + NADH + H+ (R05305, EC 1.1.1.35). Catalysed by 3-hydroxyacyl-CoA dehydrogenase / enoyl-CoA hydratase / 3-hydroxybutyryl-CoA epimerase: PAGR_g1334; 3-hydroxyacyl-CoA dehydrogenase / enoyl-CoA hydratase / 3-hydroxybutyryl-CoA epimerase / enoyl-CoA isomerase: PAGR_g4077.
  3-Oxopimeloyl-CoA <=> Glutaryl-CoA. 3-Oxopimeloyl-CoA + CoA <=> Glutaryl-CoA + Acetyl-CoA (R05586, EC 2.3.1.16). Catalysed by acetyl-CoA acyltransferase: PAGR_g1333, PAGR_g4078.
  Xanthine <=> Urate. Xanthine + NAD+ + H2O <=> Urate + NADH + H+ (R02103, EC 1.17.1.4). Catalysed by xanthine dehydrogenase YagR molybdenum-binding subunit: PAGR_p019; xanthine dehydrogenase YagS FAD-binding subunit: PAGR_p018; xanthine dehydrogenase small subunit: PAGR_g2141; xanthine dehydrogenase large subunit: PAGR_g2142; xanthine dehydrogenase YagT iron-sulfur-binding subunit: PAGR_p017.
  5-Hydroxyisourate <=> 5-Hydroxy-2-oxo-4-ureido-2,5-dihydro-1H-imidazole-5-carboxylate. 5-Hydroxyisourate + H2O <=> 5-Hydroxy-2-oxo-4-ureido-2,5-dihydro-1H-imidazole-5-carboxylate (R06601, EC 3.5.2.17). Catalysed by 5-hydroxyisourate hydrolase: PAGR_g2338, PAGR_g3333.
  5-Hydroxy-2-oxo-4-ureido-2,5-dihydro-1H-imidazole-5-carboxylate <=> (S)-Allantoin. 5-Hydroxy-2-oxo-4-ureido-2,5-dihydro-1H-imidazole-5-carboxylate <=> (S)-Allantoin + CO2 (R06604, EC 4.1.1.97). Catalysed by 2-oxo-4-hydroxy-4-carboxy-5-ureidoimidazoline decarboxylase: PAGR_g3334.
  (S)-Allantoin <=> Allantoate. (S)-Allantoin + H2O <=> Allantoate (R02425, EC 3.5.2.5). Catalysed by allantoinase: PAGR_g3357.
  Ammonia <=> L-Glutamine. ATP + L-Glutamate + Ammonia <=> ADP + Orthophosphate + L-Glutamine (R00253, EC 6.3.1.2). Catalysed by glutamine synthetase: PAGR_g0100.
  Allantoate <=> (S)-Ureidoglycine. Allantoate + H2O <=> (S)-Ureidoglycine + Ammonia + CO2 (R02423, EC 3.5.3.9). Catalysed by allantoate deiminase: PAGR_g3335.
  (S)-Allantoin <=> (R)(-)-Allantoin (R03925, EC 5.1.99.3). Catalysed by allantoin racemase: PAGR_g3358.
  Urate <=> 5-Hydroxyisourate. Urate + NADH + H+ + Oxygen <=> 5-Hydroxyisourate + NAD+ + H2O (R09514, EC 1.14.13.113). Catalysed by FAD-dependent urate hydroxylase: PAGR_g2145.
  3'-Phosphoadenylyl sulfate <=> Adenylyl sulfate. 3'-Phosphoadenylyl sulfate + H2O <=> Adenylyl sulfate + Orthophosphate (R00508, EC 3.1.3.7). Catalysed by 3'(2'), 5'-bisphosphate nucleotidase: PAGR_g0517.
  O-Succinyl-L-homoserine + Hydrogen sulfide <=> L-Homocysteine + Succinate (R01288, EC 2.5.1.48). Catalysed by cystathionine gamma-synthase: PAGR_g0184.
  Hydrogen sulfide <=> Polysulfide. n Hydrogen sulfide + n Quinone <=> Polysulfide + n Hydroquinone (R10152, EC 1.8.5.4). Catalysed by sulfide:quinone oxidoreductase: PAGR_g3934.
  3-Oxoadipate <=> 3-Oxoadipyl-CoA. Succinyl-CoA + 3-Oxoadipate <=> Succinate + 3-Oxoadipyl-CoA (R02990, EC 2.8.3.6). Catalysed by 3-oxoadipate CoA-transferase, alpha subunit: PAGR_g0729; 3-oxoadipate CoA-transferase, beta subunit: PAGR_g0730.
  Thiosulfate <=> Sulfite. Thiosulfate + Cyanide ion <=> Sulfite + Thiocyanate (R01931, EC 2.8.1.1). Catalysed by thiosulfate/3-mercaptopyruvate sulfurtransferase: PAGR_g1161; thiosulfate sulfurtransferase: PAGR_g0339.
  D-Glucose 1-phosphate <=> UDP-glucose. UTP + D-Glucose 1-phosphate <=> Diphosphate + UDP-glucose (R00289, EC 2.7.7.9). Catalysed by UTP--glucose-1-phosphate uridylyltransferase: PAGR_g1535, PAGR_g1999.
  UDP-glucose <=> UDP-glucuronate. UDP-glucose + H2O + 2 NAD+ <=> UDP-glucuronate + 2 NADH + 2 H+ (R00286, EC 1.1.1.22). Catalysed by UDPglucose 6-dehydrogenase: PAGR_g2000.
  O-Phospho-L-serine <=> L-Serine. O-Phospho-L-serine + H2O <=> L-Serine + Orthophosphate (R00582, EC 3.1.3.3). Catalysed by phosphoserine phosphatase: PAGR_g3580.
  (R)-Lactate <=> Pyruvate. (R)-Lactate + NAD+ <=> Pyruvate + NADH + H+ (R00704, EC 1.1.1.28). Catalysed by D-lactate dehydrogenase (quinone): PAGR_g2912; D-lactate dehydrogenase: PAGR_g2095.
  Ethanol <=> Acetaldehyde. Ethanol + NADP+ <=> Acetaldehyde + NADPH + H+ (R00746, EC 1.1.1.2). Catalysed by alcohol/geraniol dehydrogenase (NADP+): PAGR_p231; alcohol dehydrogenase (NADP+): PAGR_g1035, PAGR_g4005.
  Ethanol <=> Acetaldehyde. Ethanol + NAD+ <=> Acetaldehyde + NADH + H+ (R00754, EC 1.1.1.1). Catalysed by alcohol dehydrogenase: PAGR_g1027; S-(hydroxymethyl)glutathione dehydrogenase / alcohol dehydrogenase: PAGR_g1482; acetaldehyde dehydrogenase / alcohol dehydrogenase: PAGR_g2004; alcohol dehydrogenase, propanol-preferring: PAGR_g3221.
  D-Fructose 1-phosphate <=> Glycerone phosphate. D-Fructose 1-phosphate <=> Glycerone phosphate + D-Glyceraldehyde (R02568, EC 4.1.2.13). Catalysed by fructose-bisphosphate aldolase, class II: PAGR_g0612, PAGR_g0714, PAGR_g0715, PAGR_g0879, PAGR_g1648, PAGR_g2244.
  D-Glucose 1-phosphate <=> alpha-D-Glucose. D-Glucose 1-phosphate + H2O <=> alpha-D-Glucose + Orthophosphate (R00947, EC 3.1.3.10). Catalysed by glucose-1-phosphatase: PAGR_g2740; glucose-1-phosphatase: PAGR_g0102.
  alpha-D-Glucose <=> beta-D-Glucose (R01602, EC 5.1.3.3). Catalysed by aldose 1-epimerase: PAGR_g0539, PAGR_g2958.
  D-Glucono-1,5-lactone <=> D-Gluconic acid. D-Glucono-1,5-lactone + H2O <=> D-Gluconic acid (R01519, EC 3.1.1.17). Catalysed by gluconolactonase: PAGR_g1085, PAGR_g3912.
  beta-D-Glucose <=> beta-D-Glucose 6-phosphate. ATP + beta-D-Glucose <=> ADP + beta-D-Glucose 6-phosphate (R01600, EC 2.7.1.2). Catalysed by glucokinase: PAGR_g1281.
  beta-D-Glucose <=> beta-D-Glucose 6-phosphate. Polyphosphate + beta-D-Glucose <=> Polyphosphate + beta-D-Glucose 6-phosphate (R02187, EC 2.7.1.63). Catalysed by polyphosphate glucokinase: PAGR_p104.
  alpha-D-Glucose <=> alpha-D-Glucose 6-phosphate. ATP + alpha-D-Glucose <=> ADP + alpha-D-Glucose 6-phosphate (R01786, EC 2.7.1.2). Catalysed by glucokinase: PAGR_g1281.
  alpha-D-Glucose <=> alpha-D-Glucose 6-phosphate. Polyphosphate + alpha-D-Glucose <=> Polyphosphate + alpha-D-Glucose 6-phosphate (R02189, EC 2.7.1.63). Catalysed by polyphosphate glucokinase: PAGR_p104.
  D-Glucose 1-phosphate <=> alpha-D-Glucose 6-phosphate (R00959, EC 5.4.2.2). Catalysed by phosphoglucomutase: PAGR_g3003.
  Butanal <=> Butanoyl-CoA. Butanal + CoA + NAD+ <=> Butanoyl-CoA + NADH + H+ (R01172, EC 1.2.1.10). Catalysed by acetaldehyde dehydrogenase / alcohol dehydrogenase: PAGR_g2004.
  myo-Inositol <=> 2,4,6/3,5-Pentahydroxycyclohexanone. myo-Inositol + NAD+ <=> 2,4,6/3,5-Pentahydroxycyclohexanone + NADH + H+ (R01183, EC 1.1.1.18). Catalysed by myo-inositol 2-dehydrogenase / D-chiro-inositol 1-dehydrogenase: PAGR_g0298.
  2,4,6/3,5-Pentahydroxycyclohexanone <=> 3D-3,5/4-Trihydroxycyclohexane-1,2-dione. 2,4,6/3,5-Pentahydroxycyclohexanone <=> 3D-3,5/4-Trihydroxycyclohexane-1,2-dione + H2O (R02782, EC 4.2.1.44). Catalysed by inosose dehydratase: PAGR_g0297, PAGR_g2504, PAGR_p138.
  3D-3,5/4-Trihydroxycyclohexane-1,2-dione <=> 5-Deoxy-D-glucuronate. 3D-3,5/4-Trihydroxycyclohexane-1,2-dione + H2O <=> 5-Deoxy-D-glucuronate (R08603, EC 3.7.1.22). Catalysed by 3D-(3,5/4)-trihydroxycyclohexane-1,2-dione acylhydrolase (decyclizing): PAGR_g0299.
  5-Deoxy-D-glucuronate <=> 2-Deoxy-5-keto-D-gluconic acid (R08503, EC 5.3.1.30). Catalysed by 5-deoxy-glucuronate isomerase: PAGR_g0293.
  2-Deoxy-5-keto-D-gluconic acid <=> 2-Deoxy-5-keto-D-gluconic acid 6-phosphate. 2-Deoxy-5-keto-D-gluconic acid + ATP <=> 2-Deoxy-5-keto-D-gluconic acid 6-phosphate + ADP (R05661, EC 2.7.1.92). Catalysed by 5-dehydro-2-deoxygluconokinase: PAGR_g0300.
  Benzoyl phosphate <=> Benzoate. Benzoyl phosphate + H2O <=> Benzoate + Orthophosphate (R01421, EC 3.6.1.7). Catalysed by acylphosphatase: PAGR_g2743.
  D-Glucuronate <=> D-Fructuronate (R01482, EC 5.3.1.12). Catalysed by glucuronate isomerase: PAGR_g0577.
  Pyridoxamine <=> Pyridoxal. Pyridoxamine + H2O + Oxygen <=> Pyridoxal + Ammonia + Hydrogen peroxide (R01710, EC 1.4.3.5). Catalysed by pyridoxamine 5'-phosphate oxidase: PAGR_g2336.
  Pyridoxine <=> Pyridoxal. Pyridoxine + Oxygen <=> Pyridoxal + Hydrogen peroxide (R01711, EC 1.4.3.5). Catalysed by pyridoxamine 5'-phosphate oxidase: PAGR_g2336.
  L-Homoserine <=> O-Phospho-L-homoserine. ATP + L-Homoserine <=> ADP + O-Phospho-L-homoserine (R01771, EC 2.7.1.39). Catalysed by homoserine kinase: PAGR_g3541.
  O-Phospho-L-homoserine <=> L-Threonine. O-Phospho-L-homoserine + H2O <=> L-Threonine + Orthophosphate (R01466, EC 4.2.3.1). Catalysed by threonine synthase: PAGR_g3540.
  L-Threonine <=> Glycine. L-Threonine <=> Glycine + Acetaldehyde (R00751, EC 4.1.2.48). Catalysed by threonine aldolase: PAGR_g2819.
  L-Homoserine <=> L-Aspartate 4-semialdehyde. L-Homoserine + NAD+ <=> L-Aspartate 4-semialdehyde + NADH + H+ (R01773, EC 1.1.1.3). Catalysed by bifunctional aspartokinase / homoserine dehydrogenase 1: PAGR_g3542; bifunctional aspartokinase / homoserine dehydrogenase 2: PAGR_g0185.
  L-Homoserine <=> L-Aspartate 4-semialdehyde. L-Homoserine + NADP+ <=> L-Aspartate 4-semialdehyde + NADPH + H+ (R01775, EC 1.1.1.3). Catalysed by bifunctional aspartokinase / homoserine dehydrogenase 1: PAGR_g3542; bifunctional aspartokinase / homoserine dehydrogenase 2: PAGR_g0185.
  L-Homoserine <=> O-Succinyl-L-homoserine. Succinyl-CoA + L-Homoserine <=> CoA + O-Succinyl-L-homoserine (R01777, EC 2.3.1.46). Catalysed by homoserine O-succinyltransferase/O-acetyltransferase: PAGR_g4043.
  Pectate <=> Digalacturonate. Pectate + H2O <=> Digalacturonate + Pectate (R02360, EC 3.2.1.15). Catalysed by polygalacturonase: PAGR_g3063.
  L-Rhamnose <=> L-Rhamnulose (R02437, EC 5.3.1.14). Catalysed by L-rhamnose isomerase: PAGR_g1592.
  L-Rhamnulose <=> L-Rhamnulose 1-phosphate. ATP + L-Rhamnulose <=> ADP + L-Rhamnulose 1-phosphate (R03014, EC 2.7.1.5). Catalysed by rhamnulokinase: PAGR_g1591.
  L-Rhamnulose 1-phosphate <=> (S)-Lactaldehyde + Glycerone phosphate. L-Rhamnulose 1-phosphate <=> Glycerone phosphate + (S)-Lactaldehyde (R02263, EC 4.1.2.19). Catalysed by rhamnulose-1-phosphate aldolase: PAGR_g1593.
  (S)-Lactaldehyde <=> (S)-Lactate. (S)-Lactaldehyde + NAD+ + H2O <=> (S)-Lactate + NADH + H+ (R01446, EC 1.2.1.22). Catalysed by lactaldehyde dehydrogenase / glycolaldehyde dehydrogenase: PAGR_g1587.
  D-Mannonate <=> D-Fructuronate. D-Mannonate + NAD+ <=> D-Fructuronate + NADH + H+ (R02454, EC 1.1.1.57). Catalysed by fructuronate reductase: PAGR_g1506, PAGR_p076.
  epsilon-Caprolactone <=> 6-Hydroxyhexanoic acid. epsilon-Caprolactone + H2O <=> 6-Hydroxyhexanoic acid (R03751, EC 3.1.1.17). Catalysed by gluconolactonase: PAGR_g1085, PAGR_g3912.
  N-Succinyl-LL-2,6-diaminoheptanedioate <=> LL-2,6-Diaminoheptanedioate. N-Succinyl-LL-2,6-diaminoheptanedioate + H2O <=> Succinate + LL-2,6-Diaminoheptanedioate (R02734, EC 3.5.1.18). Catalysed by succinyl-diaminopimelate desuccinylase: PAGR_g1223, PAGR_g3677.
  LL-2,6-Diaminoheptanedioate <=> meso-2,6-Diaminoheptanedioate (R02735, EC 5.1.1.7). Catalysed by diaminopimelate epimerase: PAGR_g4113.
  meso-2,6-Diaminoheptanedioate <=> L-Lysine. meso-2,6-Diaminoheptanedioate <=> L-Lysine + CO2 (R00451, EC 4.1.1.20). Catalysed by diaminopimelate decarboxylase: PAGR_g0913.
  Oxamate + Carbamoyl phosphate <=> Oxalureate. Carbamoyl phosphate + Oxamate <=> Orthophosphate + Oxalureate (R02937, EC 2.1.3.5). Catalysed by oxamate carbamoyltransferase: PAGR_g3344.
  D-Fructose <=> D-Fructose 1-phosphate. Protein N(pi)-phospho-L-histidine + D-Fructose <=> Protein histidine + D-Fructose 1-phosphate (R03232, EC 2.7.1.202). Catalysed by fructose PTS system EIIA component: PAGR_g0610, PAGR_g0718, PAGR_g1697; fructose PTS system EIIB component: PAGR_g0717, PAGR_g1698; fructose PTS system EIIBC or EIIC component: PAGR_g0611, PAGR_g0716, PAGR_g1472, PAGR_g1699.
  2-Carboxy-2,5-dihydro-5-oxofuran-2-acetate <=> 3-Carboxy-cis,cis-muconate (R03307, EC 5.5.1.2). Catalysed by 3-carboxy-cis,cis-muconate cycloisomerase: PAGR_g0732.
  2-Carboxy-2,5-dihydro-5-oxofuran-2-acetate <=> 2-Oxo-2,3-dihydrofuran-5-acetate. 2-Carboxy-2,5-dihydro-5-oxofuran-2-acetate <=> 2-Oxo-2,3-dihydrofuran-5-acetate + CO2 (R03470, EC 4.1.1.44). Catalysed by 3-oxoadipate enol-lactonase / 4-carboxymuconolactone decarboxylase: PAGR_g0733.
  D-Allose <=> D-Allose 6-phosphate. ATP + D-Allose <=> ADP + D-Allose 6-phosphate (R03576, EC 2.7.1.55). Catalysed by allose kinase: PAGR_g1232.
  D-Allulose 6-phosphate <=> D-Fructose 6-phosphate (R09031, EC 5.1.3.-). Catalysed by D-allulose-6-phosphate 3-epimerase: PAGR_g1233.
  Geraniol <=> Geranial. Geraniol + NADP+ <=> Geranial + NADPH + H+ (R03581, EC 1.1.1.183). Catalysed by alcohol/geraniol dehydrogenase (NADP+): PAGR_p231.
  7-Methyl-3-oxo-6-octenoyl-CoA <=> 5-Methylhex-4-enoyl-CoA + Acetyl-CoA. 7-Methyl-3-oxo-6-octenoyl-CoA + CoA <=> 5-Methylhex-4-enoyl-CoA + Acetyl-CoA (R08091, EC 2.3.1.16). Catalysed by acetyl-CoA acyltransferase: PAGR_g1333, PAGR_g4078.
  (2E)-5-Methylhexa-2,4-dienoyl-CoA <=> 3-Hydroxy-5-methylhex-4-enoyl-CoA. (2E)-5-Methylhexa-2,4-dienoyl-CoA + H2O <=> 3-Hydroxy-5-methylhex-4-enoyl-CoA (R08093, EC 4.2.1.17). Catalysed by 3-hydroxyacyl-CoA dehydrogenase / enoyl-CoA hydratase / 3-hydroxybutyryl-CoA epimerase: PAGR_g1334; 3-hydroxyacyl-CoA dehydrogenase / enoyl-CoA hydratase / 3-hydroxybutyryl-CoA epimerase / enoyl-CoA isomerase: PAGR_g4077.
  3-Hydroxy-5-methylhex-4-enoyl-CoA <=> 5-Methyl-3-oxo-4-hexenoyl-CoA. 3-Hydroxy-5-methylhex-4-enoyl-CoA + NAD+ <=> 5-Methyl-3-oxo-4-hexenoyl-CoA + NADH + H+ (R08094, EC 1.1.1.35). Catalysed by 3-hydroxyacyl-CoA dehydrogenase / enoyl-CoA hydratase / 3-hydroxybutyryl-CoA epimerase: PAGR_g1334; 3-hydroxyacyl-CoA dehydrogenase / enoyl-CoA hydratase / 3-hydroxybutyryl-CoA epimerase / enoyl-CoA isomerase: PAGR_g4077.
  5-Methyl-3-oxo-4-hexenoyl-CoA <=> 3-Methylcrotonyl-CoA. 5-Methyl-3-oxo-4-hexenoyl-CoA + CoA <=> 3-Methylcrotonyl-CoA + Acetyl-CoA (R08095, EC 2.3.1.16). Catalysed by acetyl-CoA acyltransferase: PAGR_g1333, PAGR_g4078.
  O-Phospho-L-serine <=> 3-Phosphonooxypyruvate. O-Phospho-L-serine + 2-Oxoglutarate <=> 3-Phosphonooxypyruvate + L-Glutamate (R04173, EC 2.6.1.52). Catalysed by phosphoserine aminotransferase: PAGR_g2797.
  2,3,4,5-Tetrahydrodipicolinate <=> (2S,4S)-4-Hydroxy-2,3,4,5-tetrahydrodipicolinate. 2,3,4,5-Tetrahydrodipicolinate + NAD+ + H2O <=> (2S,4S)-4-Hydroxy-2,3,4,5-tetrahydrodipicolinate + NADH + H+ (R04198, EC 1.17.1.8). Catalysed by 4-hydroxy-tetrahydrodipicolinate reductase: PAGR_g3525.
  2,3,4,5-Tetrahydrodipicolinate <=> (2S,4S)-4-Hydroxy-2,3,4,5-tetrahydrodipicolinate. 2,3,4,5-Tetrahydrodipicolinate + NADP+ + H2O <=> (2S,4S)-4-Hydroxy-2,3,4,5-tetrahydrodipicolinate + NADPH + H+ (R04199, EC 1.17.1.8). Catalysed by 4-hydroxy-tetrahydrodipicolinate reductase: PAGR_g3525.
  Protoanemonin <=> cis-Acetylacrylate. Protoanemonin + H2O <=> cis-Acetylacrylate (R05510, EC 3.1.1.45). Catalysed by carboxymethylenebutenolidase: PAGR_g4091.
  2,3,4,5-Tetrahydrodipicolinate <=> N-Succinyl-2-L-amino-6-oxoheptanedioate. Succinyl-CoA + 2,3,4,5-Tetrahydrodipicolinate + H2O <=> CoA + N-Succinyl-2-L-amino-6-oxoheptanedioate (R04365, EC 2.3.1.117). Catalysed by 2,3,4,5-tetrahydropyridine-2,6-dicarboxylate N-succinyltransferase: PAGR_g3409.
  N-Succinyl-LL-2,6-diaminoheptanedioate <=> N-Succinyl-2-L-amino-6-oxoheptanedioate. N-Succinyl-LL-2,6-diaminoheptanedioate + 2-Oxoglutarate <=> N-Succinyl-2-L-amino-6-oxoheptanedioate + L-Glutamate (R04475, EC 2.6.1.17). Catalysed by acetylornithine/N-succinyldiaminopimelate aminotransferase: PAGR_g0379.
  cis-4-Carboxymethylenebut-2-en-4-olide <=> 2-Maleylacetate. cis-4-Carboxymethylenebut-2-en-4-olide + H2O <=> 2-Maleylacetate (R03893, EC 3.1.1.45). Catalysed by carboxymethylenebutenolidase: PAGR_g4091.
  Chloroacetaldehyde <=> Chloroacetic acid. Chloroacetaldehyde + NAD+ + H2O <=> Chloroacetic acid + NADH + H+ (R05286, EC 1.2.1.3). Catalysed by aldehyde dehydrogenase (NAD+): PAGR_g1613, PAGR_g2167.
  Chloroacetic acid <=> Glycolate. Chloroacetic acid + H2O <=> Glycolate + Hydrochloric acid (R05287, EC 3.8.1.2). Catalysed by 2-haloacid dehalogenase: PAGR_g1614, PAGR_g2296.
  trans-3-Chloro-2-propene-1-ol <=> trans-3-Chloroallyl aldehyde. trans-3-Chloro-2-propene-1-ol + NAD+ <=> trans-3-Chloroallyl aldehyde + NADH + H+ (R05233, EC 1.1.1.1). Catalysed by alcohol dehydrogenase: PAGR_g1027; S-(hydroxymethyl)glutathione dehydrogenase / alcohol dehydrogenase: PAGR_g1482; acetaldehyde dehydrogenase / alcohol dehydrogenase: PAGR_g2004; alcohol dehydrogenase, propanol-preferring: PAGR_g3221.
  trans-3-Chloroallyl aldehyde <=> trans-3-Chloroacrylic acid. trans-3-Chloroallyl aldehyde + H2O <=> trans-3-Chloroacrylic acid + 2 H+ (R05237, EC 1.2.1.3). Catalysed by aldehyde dehydrogenase (NAD+): PAGR_g1613, PAGR_g2167.
  cis-3-Chloro-2-propene-1-ol <=> cis-3-Chloroallyl aldehyde. cis-3-Chloro-2-propene-1-ol + NAD+ <=> cis-3-Chloroallyl aldehyde + NADH + H+ (R05234, EC 1.1.1.1). Catalysed by alcohol dehydrogenase: PAGR_g1027; S-(hydroxymethyl)glutathione dehydrogenase / alcohol dehydrogenase: PAGR_g1482; acetaldehyde dehydrogenase / alcohol dehydrogenase: PAGR_g2004; alcohol dehydrogenase, propanol-preferring: PAGR_g3221.
  cis-3-Chloroallyl aldehyde <=> cis-3-Chloroacrylic acid. cis-3-Chloroallyl aldehyde + H2O <=> cis-3-Chloroacrylic acid + 2 H+ (R05238, EC 1.2.1.3). Catalysed by aldehyde dehydrogenase (NAD+): PAGR_g1613, PAGR_g2167.
  Benzoylacetyl-CoA <=> Benzoyl-CoA. Benzoylacetyl-CoA + CoA <=> Benzoyl-CoA + Acetyl-CoA (R05506, EC 2.3.1.16). Catalysed by acetyl-CoA acyltransferase: PAGR_g1333, PAGR_g4078.
  cis-2-Chloro-4-carboxymethylenebut-2-en-1,4-olide <=> 2-Chloromaleylacetate. cis-2-Chloro-4-carboxymethylenebut-2-en-1,4-olide + H2O <=> 2-Chloromaleylacetate (R05511, EC 3.1.1.45). Catalysed by carboxymethylenebutenolidase: PAGR_g4091.
  trans-4-Carboxymethylenebut-2-en-4-olide <=> 2-Maleylacetate. trans-4-Carboxymethylenebut-2-en-4-olide + H2O <=> 2-Maleylacetate (R06838, EC 3.1.1.45). Catalysed by carboxymethylenebutenolidase: PAGR_g4091.
  Urea-1-carboxylate <=> CO2. Urea-1-carboxylate + H2O <=> 2 CO2 + 2 Ammonia (R00005, EC 3.5.1.54). Catalysed by allophanate hydrolase: PAGR_g3551.
  Biuret <=> Urea-1-carboxylate. Biuret + H2O <=> Urea-1-carboxylate + Ammonia (R05563, EC 3.5.1.84). Catalysed by biuret amidohydrolase: PAGR_g1628.
  D-Mannonate <=> 2-Dehydro-3-deoxy-D-gluconate. D-Mannonate <=> 2-Dehydro-3-deoxy-D-gluconate + H2O (R05606, EC 4.2.1.8). Catalysed by mannonate dehydratase: PAGR_g0288; mannonate dehydratase: PAGR_g3606.
  N-Cyclohexylformamide <=> Cyclohexyl isocyanide. N-Cyclohexylformamide <=> Cyclohexyl isocyanide + H2O (R05771, EC 4.2.1.103). Catalysed by cyclohexyl-isocyanide hydratase: PAGR_g2559.
  2,5-Dichloro-carboxymethylenebut-2-en-4-olide <=> 2,5-Dichloro-4-oxohex-2-enedioate. 2,5-Dichloro-carboxymethylenebut-2-en-4-olide + H2O <=> 2,5-Dichloro-4-oxohex-2-enedioate (R06835, EC 3.1.1.45). Catalysed by carboxymethylenebutenolidase: PAGR_g4091.
  1-Hydroxymethylnaphthalene <=> 1-Naphthaldehyde. 1-Hydroxymethylnaphthalene + NAD+ <=> 1-Naphthaldehyde + NADH + H+ (R06917, EC 1.1.1.1). Catalysed by alcohol dehydrogenase: PAGR_g1027; S-(hydroxymethyl)glutathione dehydrogenase / alcohol dehydrogenase: PAGR_g1482; acetaldehyde dehydrogenase / alcohol dehydrogenase: PAGR_g2004; alcohol dehydrogenase, propanol-preferring: PAGR_g3221.
  (2-Naphthyl)methanol <=> 2-Naphthaldehyde. (2-Naphthyl)methanol + NAD+ <=> 2-Naphthaldehyde + NADH + H+ (R06927, EC 1.1.1.1). Catalysed by alcohol dehydrogenase: PAGR_g1027; S-(hydroxymethyl)glutathione dehydrogenase / alcohol dehydrogenase: PAGR_g1482; acetaldehyde dehydrogenase / alcohol dehydrogenase: PAGR_g2004; alcohol dehydrogenase, propanol-preferring: PAGR_g3221.
  Trinitrotoluene <=> 4-Hydroxylamino-2,6-dinitrotoluene. Trinitrotoluene + 2 NADPH + 2 H+ <=> 4-Hydroxylamino-2,6-dinitrotoluene + 2 NADP+ + H2O (R08014, EC 1.-.-.-). Catalysed by nitroreductase: PAGR_g2836; N-ethylmaleimide reductase: PAGR_g2375, PAGR_g2571.
  Trinitrotoluene <=> 4-Hydroxylamino-2,6-dinitrotoluene. Trinitrotoluene + 2 NADH + 2 H+ <=> 4-Hydroxylamino-2,6-dinitrotoluene + 2 NAD+ + H2O (R08017, EC 1.-.-.-). Catalysed by nitroreductase: PAGR_g2836; N-ethylmaleimide reductase: PAGR_g2375, PAGR_g2571.
  Trinitrotoluene <=> 2-Hydroxylamino-4,6-dinitrotoluene. Trinitrotoluene + 2 NADH + 2 H+ <=> 2-Hydroxylamino-4,6-dinitrotoluene + 2 NAD+ + H2O (R08042, EC 1.-.-.-). Catalysed by nitroreductase: PAGR_g2836; N-ethylmaleimide reductase: PAGR_g2375, PAGR_g2571.
  Nerol <=> cis-Citral. Nerol + NADP+ <=> cis-Citral + NADPH + H+ (R08083, EC 1.1.1.183). Catalysed by alcohol/geraniol dehydrogenase (NADP+): PAGR_p231.
  5-Fluoromuconolactone <=> 2-Maleylacetate. 5-Fluoromuconolactone + H2O <=> 2-Maleylacetate + Hydrofluoric acid (R08120, EC 3.1.1.45). Catalysed by carboxymethylenebutenolidase: PAGR_g4091.
  4-Fluoromuconolactone <=> 2-Maleylacetate. 4-Fluoromuconolactone + H2O <=> 2-Maleylacetate + Hydrofluoric acid (R08121, EC 3.1.1.45). Catalysed by carboxymethylenebutenolidase: PAGR_g4091.
  2,3,5-Trichlorodienelactone <=> 2,3,5-Trichloromaleylacetate. 2,3,5-Trichlorodienelactone + H2O <=> 2,3,5-Trichloromaleylacetate (R09136, EC 3.1.1.45). Catalysed by carboxymethylenebutenolidase: PAGR_g4091.
  3-Chloro-2-methyldienelactone <=> 3-Chloro-2-methylmaleylacetate. 3-Chloro-2-methyldienelactone + H2O <=> 3-Chloro-2-methylmaleylacetate (R09220, EC 3.1.1.45). Catalysed by carboxymethylenebutenolidase: PAGR_g4091.
  2-Chloro-5-methyl-cis-dienelactone <=> 2-Chloro-5-methylmaleylacetate. 2-Chloro-5-methyl-cis-dienelactone + H2O <=> 2-Chloro-5-methylmaleylacetate (R09222, EC 3.1.1.45). Catalysed by carboxymethylenebutenolidase: PAGR_g4091.
  Ethanol <=> Acetaldehyde. Ethanol + Ubiquinone <=> Acetaldehyde + Ubiquinol (R09479, EC 1.1.5.5). Catalysed by alcohol dehydrogenase (quinone), cytochrome c subunit: PAGR_g3972.
  (R)-Lactate <=> Methylglyoxal. (R)-Lactate <=> Methylglyoxal + H2O (R09796, EC 4.2.1.130). Catalysed by D-lactate dehydratase / protein deglycase: PAGR_g2345.
  1D-chiro-Inositol <=> 1-Keto-D-chiro-inositol. 1D-chiro-Inositol + NAD+ <=> 1-Keto-D-chiro-inositol + NADH + H+ (R09951, EC 1.1.1.369). Catalysed by myo-inositol 2-dehydrogenase / D-chiro-inositol 1-dehydrogenase: PAGR_g0298.
  1-Keto-D-chiro-inositol <=> 2,4,6/3,5-Pentahydroxycyclohexanone (R09952, EC 5.3.99.11). Catalysed by 2-keto-myo-inositol isomerase: PAGR_g0815.
  Methanesulfonic acid <=> Sulfite. Methanesulfonic acid + Reduced FMN + Oxygen <=> FMN + Sulfite + H2O + Formaldehyde (R10206, EC 1.14.14.34, 1.14.14.5). Catalysed by FMN reductase: PAGR_g2769; alkanesulfonate monooxygenase: PAGR_g1794, PAGR_g2771.
  Oxamate <=> Ammonia + Oxalate. Oxamate + H2O <=> Oxalate + Ammonia (R11617, EC 3.5.1.126). Catalysed by oxamate amidohydrolase: PAGR_g3342.
  3,24-Dioxocholest-4-en-26-oyl-CoA <=> 3-Oxochol-4-en-24-oyl-CoA. 3,24-Dioxocholest-4-en-26-oyl-CoA + CoA <=> 3-Oxochol-4-en-24-oyl-CoA + Propanoyl-CoA (R13467, EC 2.3.1.16). Catalysed by acetyl-CoA acyltransferase: PAGR_g1333, PAGR_g4078.
  3,22-Dioxochol-4-en-24-oyl-CoA <=> 3-Oxopregnene-20-carboxyl-CoA. 3,22-Dioxochol-4-en-24-oyl-CoA + CoA <=> 3-Oxopregnene-20-carboxyl-CoA + Acetyl-CoA (R13471, EC 2.3.1.16). Catalysed by acetyl-CoA acyltransferase: PAGR_g1333, PAGR_g4078.
  3-[(3aS,4S,5R,7aS)-5-Hydroxy-7a-methyl-1-oxooctahydro-1H-inden-4-yl]-3-oxopropanoyl-CoA <=> (3aS,4S,5R,7aS)-5-Hydroxy-7a-methyl-1-oxooctahydro-1H-indene-4-carboxyl-CoA + Acetyl-CoA. 3-[(3aS,4S,5R,7aS)-5-Hydroxy-7a-methyl-1-oxooctahydro-1H-inden-4-yl]-3-oxopropanoyl-CoA + CoA <=> (3aS,4S,5R,7aS)-5-Hydroxy-7a-methyl-1-oxooctahydro-1H-indene-4-carboxyl-CoA + Acetyl-CoA (R13479, EC 2.3.1.16). Catalysed by acetyl-CoA acyltransferase: PAGR_g1333, PAGR_g4078.
  9-Carboxy-6-methyl-3,7-dioxononanoyl-CoA <=> 7-Carboxy-4-methyl-5-oxoheptanoyl-CoA. 9-Carboxy-6-methyl-3,7-dioxononanoyl-CoA + CoA <=> 7-Carboxy-4-methyl-5-oxoheptanoyl-CoA + Acetyl-CoA (R13483, EC 2.3.1.16). Catalysed by acetyl-CoA acyltransferase: PAGR_g1333, PAGR_g4078.
  Guanidine <=> Carboxyguanidine. ATP + Guanidine + HCO3- <=> ADP + Orthophosphate + Carboxyguanidine (R13626, EC 6.3.4.26). Catalysed by urea/guanidine carboxylase: PAGR_g3552, PAGR_p152.
  Carboxyguanidine <=> Urea-1-carboxylate. Carboxyguanidine + H2O <=> Urea-1-carboxylate + Ammonia (R13628, EC 3.5.1.140). Catalysed by carboxyguanidine deiminase: PAGR_p154; carboxyguanidine deiminase: PAGR_p153.

[Other genes on the map]
  PAGR_g3612: 4-deoxy-L-threo-5-hexosulose-uronate ketol-isomerase KduI [K01815; EC 5.3.1.17]

This pathway is Microbial metabolism in diverse environments - Pantoea ananatis PA13.
KEGG pathway paq01120

[Modules complete in this genome]
  Pentose phosphate pathway, oxidative phase, glucose-6P => ribulose-5P (M00006)
  Pentose phosphate pathway, non-oxidative phase, fructose-6P => ribose-5P (M00007)
  Assimilatory sulfate reduction, sulfate => H2S (M00176)
  Assimilatory nitrate reduction, nitrate => ammonia (M00531)
  Galacturonate degradation, bacteria, galacturonate => pyruvate + glyceraldehyde-3P (M00631)
  Phosphate acetyltransferase-acetate kinase pathway, acetyl-CoA => acetate (M00579)
  CAM (Crassulacean acid metabolism), dark (M00168)
